1249655.3 (emmamglass/PATHGENN): Terpenoid backbone biosynthesis
Organism: Ehrlichia chaffeensis str. Saint Vincent
9 reactions and 8 genes.
The model file names no subsystems; reactions are grouped by the subsystem or pathway that their identifiers have in BiGG, VMH, KEGG or MetaCyc, so a group may be only a fragment of its pathway.
The model names genes by KEGG entries, such as echa:ECHHL_0491. These are probably homologs, not this organism's own genes.

1. (E)-4-hydroxy-3-methylbut-2-en-1-yl-diphosphate:oxidized ferredoxin, EC 1.17.7.1
   2-C-methyl-D-erythritol2-4-cyclodiphosphate + 2 Reducedferredoxin + 2 H+ <=> 1-Hydroxy-2-methyl-2-butenyl 4-diphosphate + 2 Oxidizedferredoxin + H2O  (cytosol)
   Genes: echa:ECHHL_0491

2. (E)-4-hydroxy-3-methylbut-2-en-1-yl diphosphate reductase, EC 1.17.1.2
   NADH + H+ + 1-Hydroxy-2-methyl-2-butenyl 4-diphosphate => DMAPP + H2O + NAD  (cytosol)
   Genes: ech:ECH_0502 or sth:STH1670

3. (2E,6E)-farnesyl diphosphate synthetase, EC 2.5.1.1
   Isopentenyldiphosphate + DMAPP => PPi + H+ + Geranyldiphosphate  (cytosol)
   Genes: ech:ECH_0455

4. (2E,6E)-farnesyl diphosphate synthase, EC 2.5.1.10
   Geranyldiphosphate + Isopentenyldiphosphate => PPi + H+ + Farnesyldiphosphate  (cytosol)
   Genes: ech:ECH_0455

5. (2E,6E)-Farnesyl-Diphosphate:Isopentenyl-Diphosphate Farnesyltranstransferase (Adding 5 Isopentenyl Units), EC 2.5.1.90
   5 Isopentenyldiphosphate + Farnesyldiphosphate => 5 PPi + 5 H+ + Farnesylfarnesylgeraniol  (cytosol)
   Genes: ech:ECH_0088

6. (E)-4-hydroxy-3-methylbut-2-en-1-yl diphosphate reductase, EC 1.17.1.2
   NADPH + H+ + 1-Hydroxy-2-methyl-2-butenyl 4-diphosphate => Isopentenyldiphosphate + H2O + NADP  (cytosol)
   Genes: ech:ECH_0502 or sth:STH1670

7. 1-Deoxy-D-xylulose-5-phosphate isomeroreductase, EC 1.1.1.267
   2-C-methyl-D-erythritol4-phosphate + NADP <=> 1-deoxy-D-xylulose5-phosphate + NADPH + H+  (cytosol)
   Genes: echa:ECHHL_0489

8. Cdp-Me Kinase, EC 2.7.1.148
   4--cytidine5-diphospho-2-C-methyl-D-erythritol + ATP <=> 2-phospho-4--cytidine5-diphospho-2-C-methyl-D-erythritol + ADP + H+  (cytosol)
   Genes: echv:ECHSTV_0372

9. 2-C-methyl-D-erythritol 2,4-cyclodiphosphate synthase, EC 4.6.1.12
   CMP + 2-C-methyl-D-erythritol2-4-cyclodiphosphate => 2-phospho-4--cytidine5-diphospho-2-C-methyl-D-erythritol  (cytosol)
   Genes: ech:ECH_0156